One subsystem of BiGGr 562_46724, a genome-scale metabolic model of Escherichia coli (genome 562.46724): 268 reactions and 9 genes (part 2 of 2).
The model file names no subsystems; reactions are grouped by the subsystem or pathway that their identifiers have in BiGG, VMH, KEGG or MetaCyc, so a group may be only a fragment of its pathway.

- N-acetyl-D-glucosamine [extracellular space] <=> N-acetyl-D-glucosamine [periplasm]. N-Acetyl-D-glucosamine transport via diffusion (extracellular to periplasm), encoded by DOCAPOMN_04353 or DOCAPOMN_03565 or DOCAPOMN_02807 or DOCAPOMN_01613.
- L-methionine [extracellular space] <=> L-methionine [periplasm]. L-methionine transport via diffusion (extracellular to periplasm), encoded by DOCAPOMN_04353 or DOCAPOMN_03565 or DOCAPOMN_02807 or DOCAPOMN_01613.
- D-mannitol [extracellular space] <=> D-mannitol [periplasm]. mannitol transport via diffusion (extracellular to periplasm), encoded by DOCAPOMN_02807 or DOCAPOMN_01613 or DOCAPOMN_04353 or DOCAPOMN_03565.
- D-glucopyranose 6-phosphate(2-) [extracellular space] <=> D-glucopyranose 6-phosphate(2-) [periplasm]. glucose 6-phosphate transport via diffusion (extracellular to periplasm), encoded by DOCAPOMN_04353 or DOCAPOMN_03565 or DOCAPOMN_02807 or DOCAPOMN_01613.
- sodium(1+) [extracellular space] <=> sodium(1+) [periplasm]. sodium transport via diffusion (extracellular to periplasm), encoded by DOCAPOMN_04353 or DOCAPOMN_03565 or DOCAPOMN_02807 or DOCAPOMN_01613.
- molybdate [extracellular space] <=> molybdate [periplasm]. molybdate transport via diffusion (extracellular to periplasm), encoded by DOCAPOMN_04353 or DOCAPOMN_03565 or DOCAPOMN_02807 or DOCAPOMN_01613.
- nickel(2+) [extracellular space] <=> nickel(2+) [periplasm]. nickel transport via diffusion (extracellular to periplasm), encoded by DOCAPOMN_04353 or DOCAPOMN_03565 or DOCAPOMN_02807 or DOCAPOMN_01613.
- nicotinate [extracellular space] <=> nicotinate [periplasm]. Nicotinic acid transport via diffusion (extracellular to periplasm), encoded by DOCAPOMN_04353 or DOCAPOMN_03565 or DOCAPOMN_02807 or DOCAPOMN_01613.
- ammonium [extracellular space] <=> ammonium [periplasm]. ammonia transport via diffusion (extracellular to periplasm), encoded by DOCAPOMN_02807 or DOCAPOMN_01613 or DOCAPOMN_04353 or DOCAPOMN_03565.
- hydrogen peroxide [extracellular space] <=> hydrogen peroxide [periplasm]. hydrogen peroxide transport via diffusion (external), encoded by DOCAPOMN_04353 or DOCAPOMN_03565 or DOCAPOMN_02807 or DOCAPOMN_01613.
- adenine [extracellular space] <=> adenine [periplasm]. adenine transport via diffusion (extracellular to periplasm), encoded by DOCAPOMN_04353 or DOCAPOMN_03565 or DOCAPOMN_02807 or DOCAPOMN_01613.
- arsenite(3-) [extracellular space] <=> arsenite(3-) [periplasm]. arsenite transport via diffusion (extracellular to periplasm), encoded by DOCAPOMN_04353 or DOCAPOMN_03565 or DOCAPOMN_02807 or DOCAPOMN_01613.
- agmatinium(2+) [extracellular space] <=> agmatinium(2+) [periplasm]. agmatine transport via diffusion (extracellular to periplasm), encoded by DOCAPOMN_04353 or DOCAPOMN_03565 or DOCAPOMN_02807 or DOCAPOMN_01613.
- L-alanine [extracellular space] <=> L-alanine [periplasm]. L-alanine transport via diffusion (extracellular to periplasm), encoded by DOCAPOMN_04353 or DOCAPOMN_02807 or DOCAPOMN_01613 or DOCAPOMN_03565.
- beta-alanine [extracellular space] <=> beta-alanine [periplasm]. beta-alanine transport via diffusion (extracellular to periplasm), encoded by DOCAPOMN_04353 or DOCAPOMN_03565 or DOCAPOMN_02807 or DOCAPOMN_01613.
- D-alanine [extracellular space] <=> D-alanine [periplasm]. D-Alanine transport via diffusion (extracellular to periplasm), encoded by DOCAPOMN_04353 or DOCAPOMN_03565 or DOCAPOMN_02807 or DOCAPOMN_01613.
- 2-(alpha-D-mannosyl)-D-glycerate [extracellular space] <=> 2-(alpha-D-mannosyl)-D-glycerate [periplasm]. 2-O-alpha-mannosyl-D-glycerate transport via diffusion (extracellular to periplasm), encoded by DOCAPOMN_04353 or DOCAPOMN_03565 or DOCAPOMN_02807 or DOCAPOMN_01613.
- adenosine 5'-monophosphate(2-) [extracellular space] <=> adenosine 5'-monophosphate(2-) [periplasm]. AMP transport via diffusion (extracellular to periplasm), encoded by DOCAPOMN_01613 or DOCAPOMN_04353 or DOCAPOMN_03565 or DOCAPOMN_02807.
- D-fructofuranuronate [extracellular space] <=> D-fructofuranuronate [periplasm]. D-fructuronate transport via diffusion (extracellular), encoded by DOCAPOMN_04353 or DOCAPOMN_03565 or DOCAPOMN_02807 or DOCAPOMN_01613.
- aldehydo-L-arabinose [extracellular space] <=> aldehydo-L-arabinose [periplasm]. L-arabinose transport via diffusion (extracellular to periplasm), encoded by DOCAPOMN_04353 or DOCAPOMN_03565 or DOCAPOMN_02807 or DOCAPOMN_01613.
- L-argininium(1+) [extracellular space] <=> L-argininium(1+) [periplasm]. L-arginine transport via diffusion (extracellular to periplasm), encoded by DOCAPOMN_04353 or DOCAPOMN_03565 or DOCAPOMN_02807 or DOCAPOMN_01613.
- L-ascorbic acid [extracellular space] <=> L-ascorbic acid [periplasm]. L-ascorbate transport via diffusion (extracellular to periplasm), encoded by DOCAPOMN_04353 or DOCAPOMN_03565 or DOCAPOMN_02807 or DOCAPOMN_01613.
- D-glycerate [extracellular space] <=> D-glycerate [periplasm]. D-glycerate transport via diffusion (extracellular to periplasm), encoded by DOCAPOMN_04353 or DOCAPOMN_03565 or DOCAPOMN_02807 or DOCAPOMN_01613.
- butyrate [extracellular space] <=> butyrate [periplasm]. Butyrate transport via diffusion (extracellular to periplasm), encoded by DOCAPOMN_04353 or DOCAPOMN_03565 or DOCAPOMN_02807 or DOCAPOMN_01613.
- choline [extracellular space] <=> choline [periplasm]. choline transport via diffusion (extracellular to periplasm), encoded by DOCAPOMN_04353 or DOCAPOMN_03565 or DOCAPOMN_02807 or DOCAPOMN_01613.
- S-methyl-L-methionine [extracellular space] <=> S-methyl-L-methionine [periplasm]. S-methyl-L-methionine transport via diffusion (extracellular to periplasm), encoded by DOCAPOMN_04353 or DOCAPOMN_03565 or DOCAPOMN_02807 or DOCAPOMN_01613.
- iron(3+) [extracellular space] <=> iron(3+) [periplasm]. iron (III) transport via diffusion (extracellular to periplasm), encoded by DOCAPOMN_04353 or DOCAPOMN_03565 or DOCAPOMN_02807 or DOCAPOMN_01613.
- magnesium(2+) [extracellular space] <=> magnesium(2+) [periplasm]. magnesium (Mg+2) transport via diffusion (extracellular to periplasm), encoded by DOCAPOMN_04353 or DOCAPOMN_03565 or DOCAPOMN_02807 or DOCAPOMN_01613.
- zinc(2+) [extracellular space] <=> zinc(2+) [periplasm]. zinc (Zn+2) transport via diffusion (extracellular to periplasm), encoded by DOCAPOMN_04353 or DOCAPOMN_03565 or DOCAPOMN_02807 or DOCAPOMN_01613.
- cadmium(2+) [extracellular space] <=> cadmium(2+) [periplasm]. cadmium (Cd+2) transport via diffusion (extracellular to periplasm), encoded by DOCAPOMN_04353 or DOCAPOMN_03565 or DOCAPOMN_02807 or DOCAPOMN_01613.
- CO2 [extracellular space] <=> CO2 [periplasm]. CO2 transport via diffusion (extracellular to periplasm), encoded by DOCAPOMN_04353 or DOCAPOMN_03565 or DOCAPOMN_02807 or DOCAPOMN_01613.
- (R)-carnitine [extracellular space] <=> (R)-carnitine [periplasm]. L-carnitine transport via diffusion (extracellular to periplasm), encoded by DOCAPOMN_04353 or DOCAPOMN_03565 or DOCAPOMN_02807 or DOCAPOMN_01613.
- cobalt(2+) [extracellular space] <=> cobalt(2+) [periplasm]. cobalt (Co+2) transport via diffusion (extracellular to periplasm), encoded by DOCAPOMN_04353 or DOCAPOMN_03565 or DOCAPOMN_02807 or DOCAPOMN_01613.
- 2'-deoxyinosine [extracellular space] <=> 2'-deoxyinosine [periplasm]. deoxyinosine transport via diffusion (extracellular to periplasm), encoded by DOCAPOMN_04353 or DOCAPOMN_03565 or DOCAPOMN_02807 or DOCAPOMN_01613.
- 2'-deoxyinosine 5'-phosphate(2-) [extracellular space] <=> 2'-deoxyinosine 5'-phosphate(2-) [periplasm]. dIMP transport via diffusion (extracellular to periplasm), encoded by DOCAPOMN_04353 or DOCAPOMN_03565 or DOCAPOMN_02807 or DOCAPOMN_01613.
- dimethyl sulfide [extracellular space] <=> dimethyl sulfide [periplasm]. Dimethyl sulfide transport via diffusion (extracellular to periplasm), encoded by DOCAPOMN_04353 or DOCAPOMN_03565 or DOCAPOMN_02807 or DOCAPOMN_01613.
- cytosine [extracellular space] <=> cytosine [periplasm]. cytosine transport via diffusion (extracellular to periplasm), encoded by DOCAPOMN_04353 or DOCAPOMN_03565 or DOCAPOMN_02807 or DOCAPOMN_01613.
- cyanate [extracellular space] <=> cyanate [periplasm]. Cyanate transport via diffusion (extracellular to periplasm), encoded by DOCAPOMN_01613 or DOCAPOMN_04353 or DOCAPOMN_03565 or DOCAPOMN_02807.
- mercury(2+) [extracellular space] <=> mercury(2+) [periplasm]. mercury (Hg+2) transport via diffusion (extracellular to periplasm), encoded by DOCAPOMN_04353 or DOCAPOMN_03565 or DOCAPOMN_02807 or DOCAPOMN_01613.
- xanthosine [extracellular space] <=> xanthosine [periplasm]. xanthosine transport via diffusion (extracellular to periplasm), encoded by DOCAPOMN_04353 or DOCAPOMN_03565 or DOCAPOMN_02807 or DOCAPOMN_01613.
- L-cysteine zwitterion [extracellular space] <=> L-cysteine zwitterion [periplasm]. L-cysteine transport via diffusion (extracellular to periplasm), encoded by DOCAPOMN_04353 or DOCAPOMN_03565 or DOCAPOMN_02807 or DOCAPOMN_01613.
- cytidine [extracellular space] <=> cytidine [periplasm]. cytidine transport via diffusion (extracellular to periplasm), encoded by DOCAPOMN_04353 or DOCAPOMN_03565 or DOCAPOMN_02807 or DOCAPOMN_01613.
- dihydroxyacetone [extracellular space] <=> dihydroxyacetone [periplasm]. Dihydroxyacetone transport via diffusion (extracellular to periplasm), encoded by DOCAPOMN_04353 or DOCAPOMN_03565 or DOCAPOMN_02807 or DOCAPOMN_01613.
- ethanol [extracellular space] <=> ethanol [periplasm]. ethanol transport via diffusion (extracellular to periplasm), encoded by DOCAPOMN_04353 or DOCAPOMN_03565 or DOCAPOMN_02807 or DOCAPOMN_01613.
- decanoate [extracellular space] <=> decanoate [periplasm]. Decanoate transport via diffusion (extracellular to periplasm), encoded by DOCAPOMN_04353 or DOCAPOMN_03565 or DOCAPOMN_02807 or DOCAPOMN_01613.
- acetoacetate [extracellular space] <=> acetoacetate [periplasm]. acetoacetate transport via diffusion (extracellular to periplasm), encoded by DOCAPOMN_04353 or DOCAPOMN_03565 or DOCAPOMN_02807 or DOCAPOMN_01613.
- 2'-deoxyguanosine [extracellular space] <=> 2'-deoxyguanosine [periplasm]. deoxyguanosine transport via diffusion (extracellular to periplasm), encoded by DOCAPOMN_04353 or DOCAPOMN_03565 or DOCAPOMN_02807 or DOCAPOMN_01613.
- hydrogen sulfide [extracellular space] <=> hydrogen sulfide [periplasm]. h2s transport via diffusion (extracellular to periplasm), encoded by DOCAPOMN_02807 or DOCAPOMN_01613 or DOCAPOMN_04353 or DOCAPOMN_03565.
- tyraminium [extracellular space] <=> tyraminium [periplasm]. tyramine transport via diffusion (extracellular to periplasm), encoded by DOCAPOMN_04353 or DOCAPOMN_03565 or DOCAPOMN_02807 or DOCAPOMN_01613.
- cytidine 5'-monophosphate(2-) [extracellular space] <=> cytidine 5'-monophosphate(2-) [periplasm]. CMP transport via diffusion (extracellular to periplasm), encoded by DOCAPOMN_04353 or DOCAPOMN_03565 or DOCAPOMN_02807 or DOCAPOMN_01613.
- dUMP(2-) [extracellular space] <=> dUMP(2-) [periplasm]. dUMP transport via diffusion (extracellular to periplasm), encoded by DOCAPOMN_04353 or DOCAPOMN_03565 or DOCAPOMN_02807 or DOCAPOMN_01613.
- 5'-xanthylate(2-) [extracellular space] <=> 5'-xanthylate(2-) [periplasm]. XMP transport via diffusion (extracellular to periplasm), encoded by DOCAPOMN_04353 or DOCAPOMN_03565 or DOCAPOMN_02807 or DOCAPOMN_01613.
- formaldehyde [extracellular space] <=> formaldehyde [periplasm]. formaldehyde transport via diffusion (extracellular to periplasm), encoded by DOCAPOMN_04353 or DOCAPOMN_03565 or DOCAPOMN_02807 or DOCAPOMN_01613.
- copper(2+) [extracellular space] <=> copper(2+) [periplasm]. copper (Cu+2) transport via diffusion (extracellular to periplasm), encoded by DOCAPOMN_02807 or DOCAPOMN_01613 or DOCAPOMN_04353 or DOCAPOMN_03565.
- chloride [extracellular space] <=> chloride [periplasm]. chloride (Cl-1) transport via diffusion (extracellular to periplasm), encoded by DOCAPOMN_04353 or DOCAPOMN_03565 or DOCAPOMN_02807 or DOCAPOMN_01613.
- D-cysteine zwitterion [extracellular space] <=> D-cysteine zwitterion [periplasm]. D-cysteine transport via diffusion (extracellular to periplasm), encoded by DOCAPOMN_04353 or DOCAPOMN_03565 or DOCAPOMN_02807 or DOCAPOMN_01613.
- guanosine 5'-monophosphate(2-) [extracellular space] <=> guanosine 5'-monophosphate(2-) [periplasm]. GMP transport via diffusion (extracellular to periplasm), encoded by DOCAPOMN_01613 or DOCAPOMN_04353 or DOCAPOMN_03565 or DOCAPOMN_02807.
- IMP(2-) [extracellular space] <=> IMP(2-) [periplasm]. IMP transport via diffusion (extracellular to periplasm), encoded by DOCAPOMN_04353 or DOCAPOMN_03565 or DOCAPOMN_02807 or DOCAPOMN_01613.
- 1-(sn-glycero-3-O-phosphonato)-1D-myo-inositol [extracellular space] <=> 1-(sn-glycero-3-O-phosphonato)-1D-myo-inositol [periplasm]. glycero-3-phospho-1-inositol transport via diffusion (extracellular to periplasm), encoded by DOCAPOMN_04353 or DOCAPOMN_03565 or DOCAPOMN_02807 or DOCAPOMN_01613.
- sn-glycero-3-phosphoglycerol(1-) [extracellular space] <=> sn-glycero-3-phosphoglycerol(1-) [periplasm]. glycerophoglycerol transport via diffusion (extracellular to periplasm), encoded by DOCAPOMN_04353 or DOCAPOMN_03565 or DOCAPOMN_02807 or DOCAPOMN_01613.
- glycerophosphatidylethanolamine [extracellular space] <=> glycerophosphatidylethanolamine [periplasm]. glycero-3-phosphoethanolamine transport via diffusion (extracellular to periplasm), encoded by DOCAPOMN_03565 or DOCAPOMN_02807 or DOCAPOMN_01613 or DOCAPOMN_04353.
- choline alfoscerate [extracellular space] <=> choline alfoscerate [periplasm]. glycero-3-phosphocholine transport via diffusion (extracellular to periplasm), encoded by DOCAPOMN_04353 or DOCAPOMN_03565 or DOCAPOMN_02807 or DOCAPOMN_01613.
- uridine 5'-monophosphate(2-) [extracellular space] <=> uridine 5'-monophosphate(2-) [periplasm]. UMP transport via diffusion (extracellular to periplasm), encoded by DOCAPOMN_03565 or DOCAPOMN_02807 or DOCAPOMN_01613 or DOCAPOMN_04353.
- D-glucopyranose 1-phosphate(2-) [extracellular space] <=> D-glucopyranose 1-phosphate(2-) [periplasm]. D-glucose 1-phosphate transport via diffusion, encoded by DOCAPOMN_04353 or DOCAPOMN_03565 or DOCAPOMN_02807 or DOCAPOMN_01613.
- shikimate [extracellular space] <=> shikimate [periplasm]. shikimate transport via diffusion (extracellular to periplasm), encoded by DOCAPOMN_04353 or DOCAPOMN_03565 or DOCAPOMN_02807 or DOCAPOMN_01613.
- manganese(2+) [extracellular space] <=> manganese(2+) [periplasm]. Manganese (Mn+2) transport via diffusion (extracellular to periplasm), encoded by DOCAPOMN_04353 or DOCAPOMN_03565 or DOCAPOMN_02807 or DOCAPOMN_01613.
- alpha-D-galactose 1-phosphate(2-) [extracellular space] <=> alpha-D-galactose 1-phosphate(2-) [periplasm]. D-galactose 1-phosphate transport via diffusion (extracellular to periplasm), encoded by DOCAPOMN_04353 or DOCAPOMN_03565 or DOCAPOMN_02807 or DOCAPOMN_01613.
- superoxide [extracellular space] <=> superoxide [periplasm]. superoxide anion transport via diffusion (extracellular to periplasm), encoded by DOCAPOMN_02807 or DOCAPOMN_01613 or DOCAPOMN_04353 or DOCAPOMN_03565.
- L-homoserine [extracellular space] <=> L-homoserine [periplasm]. L-homoserine transport via diffusion (extracellular to periplasm), encoded by DOCAPOMN_04353 or DOCAPOMN_03565 or DOCAPOMN_02807 or DOCAPOMN_01613.
- sulfur dioxide [extracellular space] <=> sulfur dioxide [periplasm]. SO2 transport via diffusion (extracellular to periplasm), encoded by DOCAPOMN_04353 or DOCAPOMN_03565 or DOCAPOMN_02807 or DOCAPOMN_01613.
- 2'-deoxyadenosine 5'-monophosphate(2-) [extracellular space] <=> 2'-deoxyadenosine 5'-monophosphate(2-) [periplasm]. dAMP transport via diffusion (extracellular to periplasm), encoded by DOCAPOMN_04353 or DOCAPOMN_03565 or DOCAPOMN_02807 or DOCAPOMN_01613.
- 2'-deoxycytosine 5'-monophosphate(2-) [extracellular space] <=> 2'-deoxycytosine 5'-monophosphate(2-) [periplasm]. dCMP transport via diffusion (extracellular to periplasm), encoded by DOCAPOMN_04353 or DOCAPOMN_03565 or DOCAPOMN_02807 or DOCAPOMN_01613.
- 2'-deoxyguanosine 5'-monophosphate(2-) [extracellular space] <=> 2'-deoxyguanosine 5'-monophosphate(2-) [periplasm]. dGMP transport via diffusion (extracellular to periplasm), encoded by DOCAPOMN_04353 or DOCAPOMN_03565 or DOCAPOMN_02807 or DOCAPOMN_01613.
- dTMP(2-) [extracellular space] <=> dTMP(2-) [periplasm]. dTMP transport via diffusion (extracellular to periplasm), encoded by DOCAPOMN_04353 or DOCAPOMN_03565 or DOCAPOMN_02807 or DOCAPOMN_01613.
- O-acetyl-L-serine [extracellular space] <=> O-acetyl-L-serine [periplasm]. O-Acetyl-L-serine transport via diffusion (extracellular to periplasm), encoded by DOCAPOMN_02807 or DOCAPOMN_01613 or DOCAPOMN_04353 or DOCAPOMN_03565.
- D-alanyl-D-alanine zwitterion [extracellular space] <=> D-alanyl-D-alanine zwitterion [periplasm]. D-alanyl-D-alanine (DalaDala) transport via diffusion (extracellular to periplasm), encoded by DOCAPOMN_04353 or DOCAPOMN_03565 or DOCAPOMN_02807 or DOCAPOMN_01613.
- (S)-malate(2-) [extracellular space] <=> (S)-malate(2-) [periplasm]. Malate transport via diffusion (extracellular to periplasm), encoded by DOCAPOMN_04353 or DOCAPOMN_03565 or DOCAPOMN_02807 or DOCAPOMN_01613.
- nitrate [extracellular space] <=> nitrate [periplasm]. nitrate transport via diffusion (extracellular to periplasm), encoded by DOCAPOMN_02807 or DOCAPOMN_04353 or DOCAPOMN_03565 or DOCAPOMN_01613.
- D-ribofuranose [extracellular space] <=> D-ribofuranose [periplasm]. ribose transport via diffusion (extracellular to periplasm), encoded by DOCAPOMN_04353 or DOCAPOMN_03565 or DOCAPOMN_02807 or DOCAPOMN_01613.
- thiamine(1+) [extracellular space] <=> thiamine(1+) [periplasm]. Thiamine transport via diffusion (extracellular to periplasm), encoded by DOCAPOMN_04353 or DOCAPOMN_03565 or DOCAPOMN_02807 or DOCAPOMN_01613.
- L-xylulose [extracellular space] <=> L-xylulose [periplasm]. L-xylulose transport via diffusion (extracellular to periplasm), encoded by DOCAPOMN_04353 or DOCAPOMN_03565 or DOCAPOMN_02807 or DOCAPOMN_01613.
- aldehydo-D-allose [extracellular space] <=> aldehydo-D-allose [periplasm]. Allose transport via diffusion (extracellular to periplasm), encoded by DOCAPOMN_03565 or DOCAPOMN_04353 or DOCAPOMN_02807 or DOCAPOMN_01613.
- 3,4-dihydroxyphenylacetaldehyde [extracellular space] <=> 3,4-dihydroxyphenylacetaldehyde [periplasm]. dihydroxyphenylacetaldehyde transport via diffusion (extracellular to periplasm), encoded by DOCAPOMN_04353 or DOCAPOMN_03565 or DOCAPOMN_02807 or DOCAPOMN_01613.
- L-proline [extracellular space] <=> L-proline [periplasm]. L-proline transport via diffusion (extracellular to periplasm), encoded by DOCAPOMN_02807 or DOCAPOMN_01613 or DOCAPOMN_04353 or DOCAPOMN_03565.
- guanosine [extracellular space] <=> guanosine [periplasm]. guanosine transport via diffusion (extracellular to periplasm), encoded by DOCAPOMN_04353 or DOCAPOMN_03565 or DOCAPOMN_02807 or DOCAPOMN_01613.
- D-glucitol [extracellular space] <=> D-glucitol [periplasm]. D-sorbitol transport via diffusion (extracellular to periplasm), encoded by DOCAPOMN_04353 or DOCAPOMN_03565 or DOCAPOMN_02807 or DOCAPOMN_01613.
- formate [extracellular space] <=> formate [periplasm]. formate transport via diffusion (extracellular to periplasm), encoded by DOCAPOMN_04353 or DOCAPOMN_03565 or DOCAPOMN_02807 or DOCAPOMN_01613.
- 2-oxoglutarate(2-) [extracellular space] <=> 2-oxoglutarate(2-) [periplasm]. alpha-ketoglutarate transport via diffusion (extracellular to periplasm), encoded by DOCAPOMN_04353 or DOCAPOMN_03565 or DOCAPOMN_02807 or DOCAPOMN_01613.
- 1-(5-hydroxy-2-oxo-2,3-dihydroimidazol-4-yl)urea [extracellular space] <=> 1-(5-hydroxy-2-oxo-2,3-dihydroimidazol-4-yl)urea [periplasm]. allantoin transport via diffusion (extracellular to periplasm), encoded by DOCAPOMN_04353 or DOCAPOMN_03565 or DOCAPOMN_02807 or DOCAPOMN_01613.
- L-asparagine [extracellular space] <=> L-asparagine [periplasm]. L-asparagine transport via diffusion (extracellular to periplasm), encoded by DOCAPOMN_04353 or DOCAPOMN_03565 or DOCAPOMN_02807 or DOCAPOMN_01613.
- propanal [extracellular space] <=> propanal [periplasm]. propanal transport via diffusion (extracellular to periplasm), encoded by DOCAPOMN_04353 or DOCAPOMN_03565 or DOCAPOMN_02807 or DOCAPOMN_01613.
- calcium(2+) [extracellular space] <=> calcium(2+) [periplasm]. calcium (Ca+2) transport via diffusion (extracellular to periplasm) (EC 3.6.3.8), encoded by DOCAPOMN_04353 or DOCAPOMN_03565 or DOCAPOMN_02807 or DOCAPOMN_01613.
- copper(1+) [extracellular space] <=> copper(1+) [periplasm]. copper (Cu+1) transport via diffusion (extracellular to periplasm), encoded by DOCAPOMN_04353 or DOCAPOMN_03565 or DOCAPOMN_02807 or DOCAPOMN_01613.
- (R)-propane-1,2-diol [extracellular space] <=> (R)-propane-1,2-diol [periplasm]. (R)-Propane-1,2-diol transport via diffusion (extracellular to periplasm), encoded by DOCAPOMN_04353 or DOCAPOMN_03565 or DOCAPOMN_02807 or DOCAPOMN_01613.
- L-prolinylglycine zwitterion [extracellular space] <=> L-prolinylglycine zwitterion [periplasm]. L-Prolinylglycine transport via diffusion (extracellular to periplasm), encoded by DOCAPOMN_04353 or DOCAPOMN_03565 or DOCAPOMN_02807 or DOCAPOMN_01613.
- beta-D-fructofuranose 6-phosphate(2-) [extracellular space] <=> beta-D-fructofuranose 6-phosphate(2-) [periplasm]. fructose 6-phosphate transport via diffusion (extracellular to periplasm), encoded by DOCAPOMN_04353 or DOCAPOMN_03565 or DOCAPOMN_02807 or DOCAPOMN_01613.
- alpha-D-glucosamine 6-phosphate(1-) [extracellular space] <=> alpha-D-glucosamine 6-phosphate(1-) [periplasm]. D-glucosamine 6-phosphate transport via diffusion (extracellular to periplasm), encoded by DOCAPOMN_04353 or DOCAPOMN_03565 or DOCAPOMN_02807 or DOCAPOMN_01613.
- L-cysteinylglycine zwitterion [extracellular space] <=> L-cysteinylglycine zwitterion [periplasm]. L-Cysteinylglycine transport via diffusion (extracellular to periplasm), encoded by DOCAPOMN_04353 or DOCAPOMN_03565 or DOCAPOMN_02807 or DOCAPOMN_01613.
- glutathione disulfide(2-) [extracellular space] <=> glutathione disulfide(2-) [periplasm]. glutathione (ox) transport via diffusion (extracellular to periplasm), encoded by DOCAPOMN_04353 or DOCAPOMN_03565 or DOCAPOMN_02807 or DOCAPOMN_01613.
- glutathionate(1-) [extracellular space] <=> glutathionate(1-) [periplasm]. glutathione transport via diffusion (extracellular to periplasm), encoded by DOCAPOMN_04353 or DOCAPOMN_03565 or DOCAPOMN_02807 or DOCAPOMN_01613.
- L-galactonate [extracellular space] <=> L-galactonate [periplasm]. L-galactonate transport via diffusion (extracellular to periplasm), encoded by DOCAPOMN_01613 or DOCAPOMN_02807 or DOCAPOMN_03565 or DOCAPOMN_04353.
- (R)-malate(2-) [extracellular space] <=> (R)-malate(2-) [periplasm]. D-Malate transport via diffusion (extracellular to periplasm), encoded by DOCAPOMN_02807 or DOCAPOMN_01613 or DOCAPOMN_04353 or DOCAPOMN_03565.
- orotate [extracellular space] <=> orotate [periplasm]. Orotate transport via diffusion (extracellular to periplasm), encoded by DOCAPOMN_02807 or DOCAPOMN_03565 or DOCAPOMN_01613 or DOCAPOMN_04353.
- 5-dehydro-D-gluconate [extracellular space] <=> 5-dehydro-D-gluconate [periplasm]. 5-Dehydro-D-gluconate transport via diffusion (extracellular to periplasm), encoded by DOCAPOMN_02807 or DOCAPOMN_04353 or DOCAPOMN_03565 or DOCAPOMN_01613.
- tungstate [extracellular space] <=> tungstate [periplasm]. tungstate transport via diffusion (extracellular to periplasm), encoded by DOCAPOMN_03565 or DOCAPOMN_01613 or DOCAPOMN_02807 or DOCAPOMN_04353.
- S-methyl-5-thio-D-ribofuranose [extracellular space] <=> S-methyl-5-thio-D-ribofuranose [periplasm]. 5-Methylthio-D-ribose transport via proton diffusion (extracellular to periplasm), encoded by DOCAPOMN_02807 or DOCAPOMN_03565 or DOCAPOMN_01613 or DOCAPOMN_04353.
- propionate [extracellular space] <=> propionate [periplasm]. propionate transport via diffusion, encoded by DOCAPOMN_04353 or DOCAPOMN_02807 or DOCAPOMN_03565 or DOCAPOMN_01613.
- psicosyllysine(1+) [extracellular space] <=> psicosyllysine(1+) [periplasm]. psicoselysine transporter via diffusion (extracellular), encoded by DOCAPOMN_03565 or DOCAPOMN_01613 or DOCAPOMN_02807 or DOCAPOMN_04353.
- thymine [extracellular space] <=> thymine [periplasm]. thymine transport via diffusion (extracellular to periplasm), encoded by DOCAPOMN_04353 or DOCAPOMN_02807 or DOCAPOMN_01613 or DOCAPOMN_03565.
- L-alanyl-D-glutamate(1-) [extracellular space] <=> L-alanyl-D-glutamate(1-) [periplasm]. L-alanyl-D-glutamate transport via diffusion (extracellular to periplasm), encoded by DOCAPOMN_01613 or DOCAPOMN_02807 or DOCAPOMN_04353 or DOCAPOMN_03565.
- 3-hydroxypropionate [extracellular space] <=> 3-hydroxypropionate [periplasm]. 3-hydroxypropionate transport via diffusion (extracellular to periplasm), encoded by DOCAPOMN_02807 or DOCAPOMN_03565 or DOCAPOMN_01613 or DOCAPOMN_04353.
- minocycline zwitterion [extracellular space] <=> minocycline zwitterion [periplasm]. Minocycline transport via diffusion (extracellular to periplasm), encoded by DOCAPOMN_02807 or DOCAPOMN_04353 or DOCAPOMN_03565 or DOCAPOMN_01613.
- doxorubicin [extracellular space] <=> doxorubicin [periplasm]. Doxorubicin transport via diffusion (extracellular to periplasm), encoded by DOCAPOMN_03565 or DOCAPOMN_01613 or DOCAPOMN_02807 or DOCAPOMN_04353.
- selenate [extracellular space] <=> selenate [periplasm]. selenate transport via diffusion (extracellular to periplasm), encoded by DOCAPOMN_02807 or DOCAPOMN_03565 or DOCAPOMN_01613 or DOCAPOMN_04353.
- methanol [extracellular space] <=> methanol [periplasm]. Methanol transport via diffusion (extracellular to periplasm), encoded by DOCAPOMN_03565 or DOCAPOMN_02807 or DOCAPOMN_01613 or DOCAPOMN_04353.
- tetracycline zwitterion [extracellular space] <=> tetracycline zwitterion [periplasm]. Tetracycline transport via diffusion (extracellular to periplasm), encoded by DOCAPOMN_03565 or DOCAPOMN_04353 or DOCAPOMN_02807 or DOCAPOMN_01613.
- chloramphenicol [extracellular space] <=> chloramphenicol [periplasm]. Chloramphenicol transport via diffusion (extracellular to periplasm), encoded by DOCAPOMN_01613 or DOCAPOMN_03565 or DOCAPOMN_02807 or DOCAPOMN_04353.
- L-alanyl-L-glutamate(1-) [extracellular space] <=> L-alanyl-L-glutamate(1-) [periplasm]. L-alanyl-L-glutamate transport via diffusion (extracellular to periplasm), encoded by DOCAPOMN_02807 or DOCAPOMN_04353 or DOCAPOMN_03565 or DOCAPOMN_01613.
- selenite(2-) [extracellular space] <=> selenite(2-) [periplasm]. selenite transport via diffusion (extracellular to periplasm), encoded by DOCAPOMN_02807 or DOCAPOMN_03565 or DOCAPOMN_01613 or DOCAPOMN_04353.
- D-tartrate(2-) [extracellular space] <=> D-tartrate(2-) [periplasm]. D-tartrate transport via diffusion (extracellular to periplasm), encoded by DOCAPOMN_02807 or DOCAPOMN_01613 or DOCAPOMN_04353 or DOCAPOMN_03565.
- biotinate [extracellular space] <=> biotinate [periplasm]. Biotin transport via diffusion (extracellular to periplasm), encoded by DOCAPOMN_01613 or DOCAPOMN_02807 or DOCAPOMN_04353 or DOCAPOMN_03565.
- hydroquinone O-beta-D-glucopyranoside [extracellular space] => hydroquinone O-beta-D-glucopyranoside [periplasm]. arbutin transport via diffusion (extracellular to periplasm), encoded by DOCAPOMN_01613 or DOCAPOMN_03565 or DOCAPOMN_02807 or DOCAPOMN_04353.
- pyridoxal [extracellular space] <=> pyridoxal [periplasm]. pyridoxal transport via diffusion (extracellular), encoded by DOCAPOMN_01613 or DOCAPOMN_03565 or DOCAPOMN_02807 or DOCAPOMN_04353.
- pyridoxine [extracellular space] <=> pyridoxine [periplasm]. pyridoxine transport via diffusion (extracellular), encoded by DOCAPOMN_01613 or DOCAPOMN_03565 or DOCAPOMN_02807 or DOCAPOMN_04353.
- D-xylonate [extracellular space] <=> D-xylonate [periplasm]. D-xylonate transport via diffusion (extracellular), encoded by DOCAPOMN_02807 or DOCAPOMN_03565 or DOCAPOMN_01613.
- pyridoxaminium(1+) [extracellular space] <=> pyridoxaminium(1+) [periplasm]. pyridoxamine transport via diffusion (extracellular), encoded by DOCAPOMN_01613 or DOCAPOMN_03565 or DOCAPOMN_02807 or DOCAPOMN_04353.
- pseudouridine [extracellular space] <=> pseudouridine [periplasm]. Pseudouridine transport via diffusion (extracellular to periplasm), encoded by DOCAPOMN_03565 or DOCAPOMN_02807 or DOCAPOMN_01613 or DOCAPOMN_04353.
- N,N'-diacetylchitobiose [extracellular space] <=> N,N'-diacetylchitobiose [periplasm]. chitobiose transport via diffusion (extracellular to periplasm), encoded by DOCAPOMN_01613 or DOCAPOMN_03565 or DOCAPOMN_02807 or DOCAPOMN_04353 or DOCAPOMN_03870.
- (S)-carnitine [extracellular space] <=> (S)-carnitine [periplasm]. D-carnitine transport via diffusion (extracellular to periplasm), encoded by DOCAPOMN_02807 or DOCAPOMN_01613 or DOCAPOMN_04353 or DOCAPOMN_03565.
- cellobiose [extracellular space] <=> cellobiose [periplasm]. Cellobiose transport via diffusion (extracellular to periplasm), encoded by DOCAPOMN_04353 or DOCAPOMN_02807 or DOCAPOMN_03565 or DOCAPOMN_01613.
- 7H-purine-2,6,8-triol [extracellular space] <=> 7H-purine-2,6,8-triol [periplasm]. uric acid transport, encoded by DOCAPOMN_01613 or DOCAPOMN_04353 or DOCAPOMN_03565 or DOCAPOMN_02807.
- fluoride [periplasm] <=> fluoride [extracellular space]. Fluoride transport via diffusion, encoded by DOCAPOMN_04353 or DOCAPOMN_03565 or DOCAPOMN_01613 or DOCAPOMN_02807.
- L-cystine [extracellular space] <=> L-cystine [periplasm]. L cystine transport via diffusion extracellular to periplasm, encoded by DOCAPOMN_03565 or DOCAPOMN_04353 or DOCAPOMN_02807 or DOCAPOMN_01613.
- (-)-quinic acid [extracellular space] <=> (-)-quinic acid [periplasm]. Quinate transport via diffusion (extracellular to periplasm), encoded by DOCAPOMN_01613 or DOCAPOMN_02807 or DOCAPOMN_04353 or DOCAPOMN_03565.

Subsystem: Transport, Outer Membrane Porin